Lactobacillus casei strain B900021 (Tjmoutinho/Lactobacillus): Reactions with no subsystem (part 1 of 2)
Organism: Lacticaseibacillus casei
301 reactions and 228 genes.

reaction | equation | compartment | EC | gene rule | PMID
palmitoyl-lipoteichoic acid synthesis (n=24), linked, glucose substituted | 24 UDP-glucose + Palmitoyllipoteichoic acid (n=24), linked, unsubstituted ⇌ 24 UDP + Palmitoyllipoteichoic acid (n=24), linked, glucose substituted | cytosol | 2.4.1.52 | 1582__SBML_DOTPSBML_DOT__peg_._1151 or 1582__SBML_DOTPSBML_DOT__peg_._1152 or 1582__SBML_DOTPSBML_DOT__peg_._1386 or 1582__SBML_DOTPSBML_DOT__peg_._1387 or 1582__SBML_DOTPSBML_DOT__peg_._2141 or 1582__SBML_DOTPSBML_DOT__peg_._2142 | -
FACOAL160(ISO) | ATP + CoA + fa6 → PPi + AMP + fa6coa | cytosol | 6.2.1.3 | 1582__SBML_DOTPSBML_DOT__peg_._3086 | -
14-methyl-pentadecanoyl-ACP:[acyl-carrier-protein] transferase | CoA + 2 H+ + 14-methyl-pentadecanoyl-ACP ⇌ fa6coa + ACP | cytosol | 2.3.1.0 | 1582__SBML_DOTPSBML_DOT__peg_._569 | -
[Acyl-carrier-protein] acetyltransferase | CoA + Myristoyl-ACP ⇌ Myristoyl-CoA + ACP | cytosol | - | 1582__SBML_DOTPSBML_DOT__peg_._569 | -
stearyl-ACP:[acyl-carrier-protein] transferase | CoA + H+ + Octodecanoyl-ACP ⇌ strcoa + ACP | cytosol | 2.3.1.3 | 1582__SBML_DOTPSBML_DOT__peg_._569 | -
13-methyl-tetra-decanoyl-ACP:[acyl-carrier-protein] transferase | CoA + 2 H+ + 13-methyl-tetra-decanoyl-ACP ⇌ fa3coa + ACP | cytosol | 2.3.1.0 | 1582__SBML_DOTPSBML_DOT__peg_._569 | -
2-methylbutanoyl-CoA:[acyl-carrier-protein] transferase | 2-Methylbutyryl-CoA + ACP ⇌ CoA + H+ + 2-methylbutyryl-ACP | cytosol | 2.3.1.0 | 1582__SBML_DOTPSBML_DOT__peg_._569 | -
4-methyl-3-oxo-hexanoyl-ACP:malonyl-[acyl-carrier-protein] C-acyltransferase (decarboxylating) | Malonyl-acyl-carrierprotein- + 2-methylbutyryl-ACP → CO2 + ACP + 4-methyl-3-oxo-hexanoyl-ACP | cytosol | 2.3.1.0 | 1582__SBML_DOTPSBML_DOT__peg_._567 and 1582__SBML_DOTPSBML_DOT__peg_._572 | -
2-methylpropionyl-CoA:[acyl-carrier-protein] transferase | Isobutyryl-CoA + ACP ⇌ CoA + H+ + isobutyryl-ACP | cytosol | 2.3.1.0 | 1582__SBML_DOTPSBML_DOT__peg_._569 | -
2-methylpropionyl-ACP:malonyl-[acyl-carrier-protein] C-acyltransferase (decarboxylating) | Malonyl-acyl-carrierprotein- + isobutyryl-ACP → CO2 + ACP + 4-methyl-3-oxo-pentanoyl-ACP | cytosol | 2.3.1.0 | 1582__SBML_DOTPSBML_DOT__peg_._567 and 1582__SBML_DOTPSBML_DOT__peg_._572 | -
14-methyl-hexa-decanoyl-ACP:[acyl-carrier-protein] transferase | CoA + 2 H+ + 14-methyl-hexa-decanoyl-ACP ⇌ fa12coa + ACP | cytosol | 2.3.1.0 | 1582__SBML_DOTPSBML_DOT__peg_._569 | -
anteisoheptadecanoyl-glycerol-3-phosphate O-acyltransferase | Glycerol-3-phosphate + fa12coa → CoA + 1-anteisoheptadecanoyl-sn-glycerol 3-phosphate | cytosol | 2.3.1.15 | - | -
anteisoheptadecanoyl-1-acylglycerol-3-phosphate O-acyltransferase | fa12coa + 1-anteisoheptadecanoyl-sn-glycerol 3-phosphate → CoA + H+ + 1,2-dianteisoheptadecanoyl-sn-glycerol 3-phosphate | cytosol | 2.3.1.51 | - | -
anteisoheptadecanoyl-Diacylglycerol kinase | ATP + 1,2-Dianteisoheptadecanoyl-sn-glycerol ⇌ ADP + 1,2-dianteisoheptadecanoyl-sn-glycerol 3-phosphate | cytosol | 2.7.1.107 | 1582__SBML_DOTPSBML_DOT__peg_._2922 | -
anteisoheptadecanoyl-phosphatidate cytidylyltransferase | CTP + 1,2-dianteisoheptadecanoyl-sn-glycerol 3-phosphate ⇌ PPi + H+ + CDP-1,2-dianteisoheptadecanoylglycerol | cytosol | 2.7.7.41 | 1582__SBML_DOTPSBML_DOT__peg_._937 | -
anteisoheptadecanoyl-CDPdiacylglycerol:sn-glycerol-3-phosphate 3-phosphatidyltransferase | Glycerol-3-phosphate + CDP-1,2-dianteisoheptadecanoylglycerol ⇌ CMP + Dianteisoheptadecanoylphosphatidylglycerophosphate | cytosol | 2.7.8.5 | 1582__SBML_DOTPSBML_DOT__peg_._1533 | -
anteisoheptadecanoyl-Phosphatidylglycerophosphate phosphohydrolase | H2O + Dianteisoheptadecanoylphosphatidylglycerophosphate → Phosphate + H+ + Dianteisoheptadecanoylphosphatidylglycerol | cytosol | 3.1.3.27 | - | -
anteisoheptadecanoyl-cardiolipin synthase | 2 Dianteisoheptadecanoylphosphatidylglycerol → Glycerol + Anteisoheptadecanoylcardiolipin (B. subtilis) | cytosol | - | - | -
Glycerophosphodiester phosphodiesterase (Glycerophosphoglycerol) | H2O + Glycerophosphoglycerol ⇌ H+ + Glycerol-3-phosphate + Glycerol | cytosol | 3.1.4.46 | 1582__SBML_DOTPSBML_DOT__peg_._216 or 1582__SBML_DOTPSBML_DOT__peg_._856 | -
isopentadecanoyl-CDPdiacylglycerol:sn-glycerol-3-phosphate 3-phosphatidyltransferase | Glycerol-3-phosphate + CDP-1,2-diisopentadecanoylglycerol ⇌ CMP + Diisopentadecanoylphosphatidylglycerophosphate | cytosol | 2.7.8.5 | 1582__SBML_DOTPSBML_DOT__peg_._1533 | -
anteisopentadecanoyl-CDPdiacylglycerol:sn-glycerol-3-phosphate 3-phosphatidyltransferase | Glycerol-3-phosphate + CDP-1,2-dianteisopentadecanoylglycerol ⇌ CMP + Dianteisopentadecanoylphosphatidylglycerophosphate | cytosol | 2.7.8.5 | 1582__SBML_DOTPSBML_DOT__peg_._1533 | -
Phosphatidylglycerol synthase (n-C16:0) | Glycerol-3-phosphate + CDP-1,2-dihexadecanoylglycerol ⇌ CMP + Phosphatidylglycerophosphate dihexadecanoyl | cytosol | 2.7.8.5 | 1582__SBML_DOTPSBML_DOT__peg_._1533 | -
Phosphatidylglycerol synthase (n-C18:1) | Glycerol-3-phosphate + CDP-1,2-dioctadec-11-enoylglycerol ⇌ CMP + Phosphatidylglycerophosphate dioctadec-11-enoyl | cytosol | 2.7.8.5 | 1582__SBML_DOTPSBML_DOT__peg_._1533 | -
isohexadecanoyl-CDPdiacylglycerol:sn-glycerol-3-phosphate 3-phosphatidyltransferase | Glycerol-3-phosphate + CDP-1,2-diisohexadecanoylglycerol ⇌ CMP + Diisohexadecanoylphosphatidylglycerophosphate | cytosol | 2.7.8.5 | 1582__SBML_DOTPSBML_DOT__peg_._1533 | -
glycerol-3-phosphate dehydrogenase (menaquinone-8) | Glycerol-3-phosphate + Menaquinone 8 → Glycerone-phosphate + Menaquinol 8 | cytosol | 1.1.99.5 | 1582__SBML_DOTPSBML_DOT__peg_._750 | -
Phosphatidylglycerol synthase (n-C18:0) | Glycerol-3-phosphate + CDP-1,2-dioctadecanoylglycerol ⇌ CMP + Phosphatidylglycerophosphate dioctadecanoyl | cytosol | 2.7.8.5 | 1582__SBML_DOTPSBML_DOT__peg_._1533 | -
Phosphatidylglycerol synthase (n-C14:1) | Glycerol-3-phosphate + CDP-1,2-ditetradec-7-enoylglycerol ⇌ CMP + Phosphatidylglycerophosphate ditetradec-7-enoyl | cytosol | 2.7.8.5 | 1582__SBML_DOTPSBML_DOT__peg_._1533 | -
Phosphatidylglycerol synthase (n-C14:0) | Glycerol-3-phosphate + CDP-1,2-ditetradecanoylglycerol ⇌ CMP + Phosphatidylglycerophosphate ditetradecanoyl | cytosol | 2.7.8.5 | 1582__SBML_DOTPSBML_DOT__peg_._1533 | -
isoheptadecanoyl-CDPdiacylglycerol:sn-glycerol-3-phosphate 3-phosphatidyltransferase | Glycerol-3-phosphate + CDP-1,2-diisoheptadecanoylglycerol ⇌ CMP + Diisoheptadecanoylphosphatidylglycerophosphate | cytosol | 2.7.8.5 | 1582__SBML_DOTPSBML_DOT__peg_._1533 | -
isoheptadecanoyl-Phosphatidylglycerophosphate phosphohydrolase | H2O + Diisoheptadecanoylphosphatidylglycerophosphate → Phosphate + H+ + Diisoheptadecanoylphosphatidylglycerol | cytosol | 3.1.3.27 | - | -
isoheptadecanoyl-cardiolipin synthase | 2 Diisoheptadecanoylphosphatidylglycerol → Glycerol + Isoheptadecanoylcardiolipin (B. subtilis) | cytosol | - | - | -
GramPositiveBiomass auto biomass | 41.2914 ATP + 0.00793966 NAD + 0.00793966 NADP + 0.00793966 CoA + 0.00793966 FAD + 0.00793966 Pyridoxal phosphate + 0.00793966 S-Adenosyl-L-methionine + 0.261005 L-Glutamate + 0.00793966 Heme + 0.00793966 Mn2+ + 0.409331 Glycine + 0.00793966 Zn2+ + 0.267561 L-Alanine + 0.0424026 GTP + 0.323695 L-Lysine + 0.148326 L-Aspartate + 0.00793966 GSH + 0.00793966 Sulfate + 0.193398 L-Arginine + 0.0261242 CTP + 0.261005 L-Glutamine + 0.216753 L-Serine + 0.00793966 TPP + 0.00793966 Cu2+ + 0.113498 L-Methionine + 0.0282247 UTP + 0.00793966 Ca2+ + 0.0544956 L-Tryptophan + 0.176189 L-Phenylalanine + 41.257 H+ + 0.11104 L-Tyrosine + 0.056954 L-Cysteine + 0.00793966 Tetrahydrofolate + 0.00793966 Cl- + 0.34746 L-Leucine + 0.0140255 dATP + 0.00793966 Putrescine + 0.0819482 L-Histidine + 0.161028 L-Proline + 0.148326 L-Asparagine + 0.00793966 Co2+ + 0.307716 L-Valine + 0.186842 L-Threonine + 0.00793966 Calomide + 0.00793966 10-Formyltetrahydrofolate + 0.00793966 K+ + 0.00793966 Riboflavin + 0.0128485 dGTP + 0.00793966 Mg + 0.00793966 Spermidine + 0.270429 L-Isoleucine + 0.00793966 5-Methyltetrahydrofolate + 0.0128485 dCTP + 0.0140255 TTP + 0.00793966 Siroheme + 0.00180606 Bactoprenyl diphosphate + 0.00793966 Fe2+ + 0.00793966 fe3 + 0.00180606 tcam + 0.00793966 ACP + 0.00793966 2-Demethylmenaquinone 8 + 0.00793966 Menaquinone 8 + 0.00858713 phosphatidylethanolamine dioctadecanoyl + 0.00858713 Phosphatidylglycerol dioctadecanoyl + 0.00793966 Ubiquinone-8 + 0.00180606 Peptidoglycan polymer (n subunits) + 0.00180606 glycerol teichoic acid (n=45), linked, unsubstituted + 0.00180606 glycerol teichoic acid (n=45), linked, D-ala substituted + 0.00180606 glycerol teichoic acid (n=45), linked, glucose substituted + 0.00858713 Diisoheptadecanoylphosphatidylethanolamine + 0.00858713 Dianteisoheptadecanoylphosphatidylethanolamine + 0.00858713 Diisoheptadecanoylphosphatidylglycerol + 0.00858713 Dianteisoheptadecanoylphosphatidylglycerol + 0.00180606 Stearoyllipoteichoic acid (n=24), linked, unsubstituted + 0.00180606 Isoheptadecanoyllipoteichoic acid (n=24), linked, unsubstituted + 0.00180606 Anteisoheptadecanoyllipoteichoic acid (n=24), linked, unsubstituted + 0.00180606 Stearoyllipoteichoic acid (n=24), linked, glucose substituted + 0.00180606 Isoheptadecanoyllipoteichoic acid (n=24), linked, glucose substituted + 0.00180606 Anteisoheptadecanoyllipoteichoic acid (n=24), linked, glucose substituted + 0.00180606 Stearoyllipoteichoic acid (n=24), linked, N-acetyl-D-glucosamine + 0.00180606 Isoheptadecanoyllipoteichoic acid (n=24), linked, N-acetyl-D-glucosamine + 0.00180606 Anteisoheptadecanoyllipoteichoic acid (n=24), linked, N-acetyl-D-glucosamine + 0.00180606 Stearoyllipoteichoic acid (n=24), linked, D-alanine substituted + 0.00180606 Isoheptadecanoyllipoteichoic acid (n=24), linked, D-alanine substituted + 0.00180606 Anteisoheptadecanoyllipoteichoic acid (n=24), linked, D-alanine substituted + 0.00858713 Stearoylcardiolipin (B. subtilis) + 0.00858713 Isoheptadecanoylcardiolipin (B. subtilis) + 0.00858713 Anteisoheptadecanoylcardiolipin (B. subtilis) + Protein biosynthesis + DNA replication + RNA transcription → 45.354 H2O + 41.257 ADP + 41.2491 Phosphate + 0.184894 PPi + 0.00793966 Dimethylbenzimidazole + 0.00793966 Cobinamide + Biomass + 0.00793966 apo-ACP + 0.00722423 Peptidoglycan polymer (n-1 subunits) | cytosol | - | - | -
Peptidoglycan subunit synthesis | Undecaprenyl-diphospho-N-acetylmuramoyl--N-acetylglucosamine-L-ala-D-glu-meso-2-6-diaminopimeloyl-D-ala-D-ala + Peptidoglycan polymer (n-1 subunits) ⇌ Bactoprenyl diphosphate + Peptidoglycan polymer (n subunits) | cytosol | - | 1582__SBML_DOTPSBML_DOT__peg_._2732 or 1582__SBML_DOTPSBML_DOT__peg_._2768 or 1582__SBML_DOTPSBML_DOT__peg_._2769 or 1582__SBML_DOTPSBML_DOT__peg_._861 | -
Teichoic acid (unsubstituted) export | Prenol-45n teichoic acid + Peptidoglycan polymer (n-1 subunits) → H+ + Undecaprenylphosphate + glycerol teichoic acid (n=45), linked, unsubstituted | cytosol | 3.6.3.40 | - | -
Teichoic acid (D-alanine substituted) export | Prenol-45n teichoic acid-alanine substituted + Peptidoglycan polymer (n-1 subunits) → H+ + Undecaprenylphosphate + glycerol teichoic acid (n=45), linked, D-ala substituted | cytosol | 3.6.3.40 | - | -
Teichoic acid (glucose substituted) export | Prenol-45n teichoic acid-glucose substituted + Peptidoglycan polymer (n-1 subunits) → H+ + Undecaprenylphosphate + glycerol teichoic acid (n=45), linked, glucose substituted | cytosol | 3.6.3.40 | - | -
isotetradecanoyl-CDPdiacylglycerol:sn-glycerol-3-phosphate 3-phosphatidyltransferase | Glycerol-3-phosphate + CDP-1,2-diisotetradecanoylglycerol ⇌ CMP + Diisotetradecanoylphosphatidylglycerophosphate | cytosol | 2.7.8.5 | 1582__SBML_DOTPSBML_DOT__peg_._1533 | -
Phosphatidylglycerol synthase (n-C12:0) | Glycerol-3-phosphate + CDP-1,2-didodecanoylglycerol ⇌ CMP + Phosphatidylglycerophosphate didodecanoyl | cytosol | 2.7.8.5 | 1582__SBML_DOTPSBML_DOT__peg_._1533 | -
Phosphatidylglycerol synthase (n-C16:1) | Glycerol-3-phosphate + CDP-1,2-dihexadec-9-enoylglycerol ⇌ CMP + Phosphatidylglycerophosphate dihexadec-9-enoyl | cytosol | 2.7.8.5 | 1582__SBML_DOTPSBML_DOT__peg_._1533 | -
Lysophospholipase L2 (2-acylglycerophosphotidate, n-C18:0) | 2 H+ + Glycerol-3-phosphate + ocdca → H2O + 2-octadecanoyl-sn-glycerol 3-phosphate | cytosol | 3.1.1.5 | - | -
Phospholipase A1 (phosphatidate, n-C18:0) (periplasm) | H+ + ocdca + 2-octadecanoyl-sn-glycerol 3-phosphate → H2O + 1,2-dioctadecanoyl-sn-glycerol 3-phosphate | cytosol | 3.1.1.32 | - | -
CDP-diacylglycerol synthetase (n-C18:0) | CTP + 1,2-dioctadecanoyl-sn-glycerol 3-phosphate ⇌ PPi + H+ + CDP-1,2-dioctadecanoylglycerol | cytosol | 2.7.7.41 | 1582__SBML_DOTPSBML_DOT__peg_._937 | -
diacylglycerol kinase (n-C18:0) | ATP + 1,2-Diacyl-sn-glycerol dioctadecanoyl ⇌ ADP + 1,2-dioctadecanoyl-sn-glycerol 3-phosphate | cytosol | 2.7.1.107 | 1582__SBML_DOTPSBML_DOT__peg_._2922 | -
isoheptadecanoyl-glycerol-3-phosphate O-acyltransferase | Glycerol-3-phosphate + fa11coa → CoA + 1-isoheptadecanoyl-sn-glycerol 3-phosphate | cytosol | 2.3.1.15 | - | -
isoheptadecanoyl-1-acylglycerol-3-phosphate O-acyltransferase | fa11coa + 1-isoheptadecanoyl-sn-glycerol 3-phosphate → CoA + H+ + 1,2-diisoheptadecanoyl-sn-glycerol 3-phosphate | cytosol | 2.3.1.51 | - | -
isoheptadecanoyl-Diacylglycerol kinase | ATP + 1,2-Diisoheptadecanoyl-sn-glycerol ⇌ ADP + 1,2-diisoheptadecanoyl-sn-glycerol 3-phosphate | cytosol | 2.7.1.107 | 1582__SBML_DOTPSBML_DOT__peg_._2922 | -
isoheptadecanoyl-phosphatidate cytidylyltransferase | CTP + 1,2-diisoheptadecanoyl-sn-glycerol 3-phosphate ⇌ PPi + H+ + CDP-1,2-diisoheptadecanoylglycerol | cytosol | 2.7.7.41 | 1582__SBML_DOTPSBML_DOT__peg_._937 | -
isoheptadecanoyl-CDPdiacylglycerol-serine O-phosphatidyltransferase | L-Serine + CDP-1,2-diisoheptadecanoylglycerol → CMP + 2 H+ + Diisoheptadecanoylphosphatidylserine | cytosol | 2.7.8.8 | - | -
isoheptadecanoyl-phosphatidylserine decarboxylase | 2 H+ + Diisoheptadecanoylphosphatidylserine → CO2 + Diisoheptadecanoylphosphatidylethanolamine | cytosol | 4.1.1.65 | - | -
anteisoheptadecanoyl-CDPdiacylglycerol-serine O-phosphatidyltransferase | L-Serine + CDP-1,2-dianteisoheptadecanoylglycerol → CMP + 2 H+ + Dianteisoheptadecanoylphosphatidylserine | cytosol | 2.7.8.8 | - | -
anteisoheptadecanoyl-phosphatidylserine decarboxylase | 2 H+ + Dianteisoheptadecanoylphosphatidylserine → CO2 + Dianteisoheptadecanoylphosphatidylethanolamine | cytosol | 4.1.1.65 | - | -
12-methyl-tetra-decanoyl-ACP:[acyl-carrier-protein] transferase | CoA + 2 H+ + 12-methyl-tetra-decanoyl-ACP ⇌ fa4coa + ACP | cytosol | 2.3.1.0 | 1582__SBML_DOTPSBML_DOT__peg_._569 | -
12-methyl-tridecanoyl-ACP:[acyl-carrier-protein] transferase | CoA + 2 H+ + 12-methyl-tridecanoyl-ACP ⇌ fa1coa + ACP | cytosol | 2.3.1.0 | 1582__SBML_DOTPSBML_DOT__peg_._569 | -
15-methyl-hexa-decanoyl-ACP:[acyl-carrier-protein] transferase | CoA + 2 H+ + 15-methyl-hexa-decanoyl-ACP ⇌ fa11coa + ACP | cytosol | 2.3.1.0 | 1582__SBML_DOTPSBML_DOT__peg_._569 | -
3-methylbutanoyl-CoA:[acyl-carrier-protein] transferase | Isovaleryl-CoA + ACP ⇌ CoA + H+ + isovaleryl-ACP | cytosol | 2.3.1.0 | 1582__SBML_DOTPSBML_DOT__peg_._569 | -
3-methylbutanoyl-ACP:malonyl-[acyl-carrier-protein] C-acyltransferase (decarboxylating) | Malonyl-acyl-carrierprotein- + isovaleryl-ACP → CO2 + ACP + 5-methyl-3-oxo-hexanoyl-ACP | cytosol | 2.3.1.0 | 1582__SBML_DOTPSBML_DOT__peg_._567 and 1582__SBML_DOTPSBML_DOT__peg_._572 | -
5-methyl-3-oxo-hexanoyl-ACP:NADP+ oxidoreductase | NADPH + H+ + 5-methyl-3-oxo-hexanoyl-ACP → NADP + 5-methyl-3-hydroxy-hexanoyl-ACP | cytosol | 1.1.1.0 | - | -
5-methyl-3-hydroxy-hexanoyl-ACP hydro-lyase | 5-methyl-3-hydroxy-hexanoyl-ACP → H2O + 5-methyl-trans-hex-2-enoyl-ACP | cytosol | 4.2.1.0 | - | -
5-methyl-trans-hex-2-enoyl-ACP:NADP+ oxidoreductase (A-specific) | NADPH + H+ + 5-methyl-trans-hex-2-enoyl-ACP → NADP + 5-methyl-hexanoyl-ACP | cytosol | 1.3.1.0 | - | -
5-methyl-hexanoyl-ACP:malonyl-[acyl-carrier-protein] C-acyltransferase (decarboxylating) | Malonyl-acyl-carrierprotein- + 5-methyl-hexanoyl-ACP → CO2 + ACP + 7-methyl-3-oxo-octanoyl-ACP | cytosol | 2.3.1.0 | 1582__SBML_DOTPSBML_DOT__peg_._567 and 1582__SBML_DOTPSBML_DOT__peg_._572 | -
7-methyl-3-oxo-octanoyl-ACP:NADP+ oxidoreductase | NADPH + H+ + 7-methyl-3-oxo-octanoyl-ACP → NADP + 7-methyl-3-hydroxy-octanoyl-ACP | cytosol | 1.1.1.0 | - | -
7-methyl-3-hydroxy-octanoyl-ACP hydro-lyase | 7-methyl-3-hydroxy-octanoyl-ACP → H2O + 7-methyl-trans-oct-2-enoyl-ACP | cytosol | 4.2.1.0 | - | -
7-methyl-trans-oct-2-enoyl-ACP:NADP+ oxidoreductase (A-specific) | NADPH + H+ + 7-methyl-trans-oct-2-enoyl-ACP → NADP + 7-methyl-octanoyl-ACP | cytosol | 1.3.1.0 | - | -
7-methyl-octanoyl-ACP:malonyl-[acyl-carrier-protein] C-acyltransferase (decarboxylating) | Malonyl-acyl-carrierprotein- + 7-methyl-octanoyl-ACP → CO2 + ACP + 9-methyl-3-oxo-decanoyl-ACP | cytosol | 2.3.1.0 | 1582__SBML_DOTPSBML_DOT__peg_._567 and 1582__SBML_DOTPSBML_DOT__peg_._572 | -
9-methyl-3-oxo-decanoyl-ACP:NADP+ oxidoreductase | NADPH + H+ + 9-methyl-3-oxo-decanoyl-ACP → NADP + 9-methyl-3-hydroxy-decanoyl-ACP | cytosol | 1.1.1.0 | - | -
9-methyl-3-hydroxy-decanoyl-ACP hydro-lyase | 9-methyl-3-hydroxy-decanoyl-ACP → H2O + 9-methyl-trans-dec-2-enoyl-ACP | cytosol | 4.2.1.0 | - | -
9-methyl-trans-dec-2-enoyl-ACP:NADP+ oxidoreductase (A-specific) | NADPH + H+ + 9-methyl-trans-dec-2-enoyl-ACP → NADP + 9-methyl-decanoyl-ACP | cytosol | 1.3.1.0 | - | -
9-methyl-decanoyl-ACP:malonyl-[acyl-carrier-protein] C-acyltransferase (decarboxylating) | Malonyl-acyl-carrierprotein- + 9-methyl-decanoyl-ACP → CO2 + ACP + 11-methyl-3-oxo-dodecanoyl-ACP | cytosol | 2.3.1.0 | 1582__SBML_DOTPSBML_DOT__peg_._567 and 1582__SBML_DOTPSBML_DOT__peg_._572 | -
11-methyl-3-oxo-dodecanoyl-ACP:NADP+ oxidoreductase | NADPH + H+ + 11-methyl-3-oxo-dodecanoyl-ACP → NADP + 11-methyl-3-hydroxy-dodecanoyl-ACP | cytosol | 1.1.1.0 | - | -
11-methyl-3-hydroxy-dodecanoyl-ACP hydro-lyase | 11-methyl-3-hydroxy-dodecanoyl-ACP → H2O + 11-methyl-trans-dodec-2-enoyl-ACP | cytosol | 4.2.1.0 | - | -
11-methyl-trans-dodec-2-enoyl-ACP:NADP+ oxidoreductase (A-specific) | NADPH + H+ + 11-methyl-trans-dodec-2-enoyl-ACP → NADP + 11-methyl-dodecanoyl-ACP | cytosol | 1.3.1.0 | - | -
11-methyl-dodecanoyl-ACP:malonyl-[acyl-carrier-protein] C-acyltransferase (decarboxylating) | Malonyl-acyl-carrierprotein- + 11-methyl-dodecanoyl-ACP → CO2 + ACP + 13-methyl-3-oxo-tetra-decanoyl-ACP | cytosol | 2.3.1.0 | 1582__SBML_DOTPSBML_DOT__peg_._567 and 1582__SBML_DOTPSBML_DOT__peg_._572 | -
13-methyl-3-oxo-tetra-decanoyl-ACP:NADP+ oxidoreductase | NADPH + H+ + 13-methyl-3-oxo-tetra-decanoyl-ACP → NADP + 13-methyl-3-hydroxy-tetra-decanoyl-ACP | cytosol | 1.1.1.0 | - | -
13-methyl-3-hydroxy-tetra-decanoyl-ACP hydro-lyase | 13-methyl-3-hydroxy-tetra-decanoyl-ACP → H2O + 13-methyl-trans-tetra-dec-2-enoyl-ACP | cytosol | 4.2.1.0 | - | -
13-methyl-trans-tetra-dec-2-enoyl-ACP:NADP+ oxidoreductase (A-specific) | NADPH + H+ + 13-methyl-trans-tetra-dec-2-enoyl-ACP → NADP + 13-methyl-tetra-decanoyl-ACP | cytosol | 1.3.1.0 | - | -
13-methyl-tetra-decanoyl-ACP:malonyl-[acyl-carrier-protein] C-acyltransferase (decarboxylating) | Malonyl-acyl-carrierprotein- + 13-methyl-tetra-decanoyl-ACP → CO2 + ACP + 15-methyl-3-oxo-hexa-decanoyl-ACP | cytosol | 2.3.1.0 | 1582__SBML_DOTPSBML_DOT__peg_._567 and 1582__SBML_DOTPSBML_DOT__peg_._572 | -
15-methyl-3-oxo-hexa-decanoyl-ACP:NADP+ oxidoreductase | NADPH + H+ + 15-methyl-3-oxo-hexa-decanoyl-ACP → NADP + 15-methyl-3-hydroxy-hexa-decanoyl-ACP | cytosol | 1.1.1.0 | - | -
15-methyl-3-hydroxy-hexa-decanoyl-ACP hydro-lyase | 15-methyl-3-hydroxy-hexa-decanoyl-ACP → H2O + 15-methyl-trans-hexa-dec-2-enoyl-ACP | cytosol | 4.2.1.0 | - | -
15-methyl-trans-hexa-dec-2-enoyl-ACP:NAD+ oxidoreductase (A-specific) | NADH + H+ + 15-methyl-trans-hexa-dec-2-enoyl-ACP → NAD + 15-methyl-hexa-decanoyl-ACP | cytosol | 1.3.1.0 | - | -
4-methyl-3-oxo-hexanoyl-ACP:NADP+ oxidoreductase | NADPH + H+ + 4-methyl-3-oxo-hexanoyl-ACP → NADP + 4-methyl-3-hydroxy-hexanoyl-ACP | cytosol | 1.1.1.0 | - | -
4-methyl-3-hydroxy-hexanoyl-ACP hydro-lyase | 4-methyl-3-hydroxy-hexanoyl-ACP → H2O + 4-methyl-trans-hex-2-enoyl-ACP | cytosol | 4.2.1.0 | - | -
4-methyl-trans-hex-2-enoyl-ACP:NAD+ oxidoreductase (A-specific) | NADH + H+ + 4-methyl-trans-hex-2-enoyl-ACP → NAD + 4-methyl-hexanoyl-ACP | cytosol | 1.3.1.0 | - | -
4-methyl-hexanoyl-ACP:malonyl-[acyl-carrier-protein] C-acyltransferase (decarboxylating) | Malonyl-acyl-carrierprotein- + 4-methyl-hexanoyl-ACP → CO2 + ACP + 6-methyl-3-oxo-octanoyl-ACP | cytosol | 2.3.1.0 | 1582__SBML_DOTPSBML_DOT__peg_._567 and 1582__SBML_DOTPSBML_DOT__peg_._572 | -
6-methyl-3-oxo-octanoyl-ACP:NADP+ oxidoreductase | NADPH + H+ + 6-methyl-3-oxo-octanoyl-ACP → NADP + 6-methyl-3-hydroxy-octanoyl-ACP | cytosol | 1.1.1.0 | - | -
6-methyl-3-hydroxy-octanoyl-ACP hydro-lyase | 6-methyl-3-hydroxy-octanoyl-ACP → H2O + 6-methyl-trans-oct-2-enoyl-ACP | cytosol | 4.2.1.0 | - | -
6-methyl-trans-oct-2-enoyl-ACP:NADP+ oxidoreductase (A-specific) | NADPH + H+ + 6-methyl-trans-oct-2-enoyl-ACP → NADP + 6-methyl-octanoyl-ACP | cytosol | 1.3.1.0 | - | -
6-methyl-octanoyl-ACP:malonyl-[acyl-carrier-protein] C-acyltransferase (decarboxylating) | Malonyl-acyl-carrierprotein- + 6-methyl-octanoyl-ACP → CO2 + ACP + 8-methyl-3-oxo-decanoyl-ACP | cytosol | 2.3.1.0 | 1582__SBML_DOTPSBML_DOT__peg_._567 and 1582__SBML_DOTPSBML_DOT__peg_._572 | -
8-methyl-3-oxo-decanoyl-ACP:NADP+ oxidoreductase | NADPH + H+ + 8-methyl-3-oxo-decanoyl-ACP → NADP + 8-methyl-3-hydroxy-decanoyl-ACP | cytosol | 1.1.1.0 | - | -
8-methyl-3-hydroxy-decanoyl-ACP hydro-lyase | 8-methyl-3-hydroxy-decanoyl-ACP → H2O + 8-methyl-trans-dec-2-enoyl-ACP | cytosol | 4.2.1.0 | - | -
8-methyl-trans-dec-2-enoyl-ACP:NADP+ oxidoreductase (A-specific) | NADPH + H+ + 8-methyl-trans-dec-2-enoyl-ACP → NADP + 8-methyl-decanoyl-ACP | cytosol | 1.3.1.0 | - | -
8-methyl-decanoyl-ACP:malonyl-[acyl-carrier-protein] C-acyltransferase (decarboxylating) | Malonyl-acyl-carrierprotein- + 8-methyl-decanoyl-ACP → CO2 + ACP + 10-methyl-3-oxo-dodecanoyl-ACP | cytosol | 2.3.1.0 | 1582__SBML_DOTPSBML_DOT__peg_._567 and 1582__SBML_DOTPSBML_DOT__peg_._572 | -
10-methyl-3-oxo-dodecanoyl-ACP:NADP+ oxidoreductase | NADPH + H+ + 10-methyl-3-oxo-dodecanoyl-ACP → NADP + 10-methyl-3-hydroxy-dodecanoyl-ACP | cytosol | 1.1.1.0 | - | -
10-methyl-3-hydroxy-dodecanoyl-ACP hydro-lyase | 10-methyl-3-hydroxy-dodecanoyl-ACP → H2O + 10-methyl-trans-dodec-2-enoyl-ACP | cytosol | 4.2.1.0 | - | -
10-methyl-trans-dodec-2-enoyl-ACP:NADP+ oxidoreductase (A-specific) | NADPH + H+ + 10-methyl-trans-dodec-2-enoyl-ACP → NADP + 10-methyl-dodecanoyl-ACP | cytosol | 1.3.1.0 | - | -
10-methyl-dodecanoyl-ACP:malonyl-[acyl-carrier-protein] C-acyltransferase (decarboxylating) | Malonyl-acyl-carrierprotein- + 10-methyl-dodecanoyl-ACP → CO2 + ACP + 12-methyl-3-oxo-tetra-decanoyl-ACP | cytosol | 2.3.1.0 | 1582__SBML_DOTPSBML_DOT__peg_._567 and 1582__SBML_DOTPSBML_DOT__peg_._572 | -
12-methyl-3-oxo-tetra-decanoyl-ACP:NADP+ oxidoreductase | NADPH + H+ + 12-methyl-3-oxo-tetra-decanoyl-ACP → NADP + 12-methyl-3-hydroxy-tetra-decanoyl-ACP | cytosol | 1.1.1.0 | - | -
12-methyl-3-hydroxy-tetra-decanoyl-ACP hydro-lyase | 12-methyl-3-hydroxy-tetra-decanoyl-ACP → H2O + 12-methyl-trans-tetra-dec-2-enoyl-ACP | cytosol | 4.2.1.0 | - | -
12-methyl-trans-tetra-dec-2-enoyl-ACP:NADP+ oxidoreductase (A-specific) | NADPH + H+ + 12-methyl-trans-tetra-dec-2-enoyl-ACP → NADP + 12-methyl-tetra-decanoyl-ACP | cytosol | 1.3.1.0 | - | -
12-methyl-tetra-decanoyl-ACP:malonyl-[acyl-carrier-protein] C-acyltransferase (decarboxylating) | Malonyl-acyl-carrierprotein- + 12-methyl-tetra-decanoyl-ACP → CO2 + ACP + 14-methyl-3-oxo-hexa-decanoyl-ACP | cytosol | 2.3.1.0 | 1582__SBML_DOTPSBML_DOT__peg_._567 and 1582__SBML_DOTPSBML_DOT__peg_._572 | -
14-methyl-3-oxo-hexa-decanoyl-ACP:NADP+ oxidoreductase | NADPH + H+ + 14-methyl-3-oxo-hexa-decanoyl-ACP → NADP + 14-methyl-3-hydroxy-hexa-decanoyl-ACP | cytosol | 1.1.1.0 | - | -
14-methyl-3-hydroxy-hexa-decanoyl-ACP hydro-lyase | 14-methyl-3-hydroxy-hexa-decanoyl-ACP → H2O + 14-methyl-trans-hexa-dec-2-enoyl-ACP | cytosol | 4.2.1.0 | - | -
14-methyl-trans-hexa-dec-2-enoyl-ACP:NAD+ oxidoreductase (A-specific) | NADH + H+ + 14-methyl-trans-hexa-dec-2-enoyl-ACP → NAD + 14-methyl-hexa-decanoyl-ACP | cytosol | 1.3.1.0 | - | -
DNA replication | → DNA replication | cytosol | - | (1582__SBML_DOTPSBML_DOT__peg_._1649 or 1582__SBML_DOTPSBML_DOT__peg_._262) and (1582__SBML_DOTPSBML_DOT__peg_._1756 or 1582__SBML_DOTPSBML_DOT__peg_._185) and (1582__SBML_DOTPSBML_DOT__peg_._3034 or 1582__SBML_DOTPSBML_DOT__peg_._3036) and 1582__SBML_DOTPSBML_DOT__peg_._125 and 1582__SBML_DOTPSBML_DOT__peg_._132 and 1582__SBML_DOTPSBML_DOT__peg_._133 and 1582__SBML_DOTPSBML_DOT__peg_._143 and 1582__SBML_DOTPSBML_DOT__peg_._1776 and 1582__SBML_DOTPSBML_DOT__peg_._1867 and 1582__SBML_DOTPSBML_DOT__peg_._1874 and 1582__SBML_DOTPSBML_DOT__peg_._1875 and 1582__SBML_DOTPSBML_DOT__peg_._1940 and 1582__SBML_DOTPSBML_DOT__peg_._1941 and 1582__SBML_DOTPSBML_DOT__peg_._2664 and 1582__SBML_DOTPSBML_DOT__peg_._354 and 1582__SBML_DOTPSBML_DOT__peg_._460 and 1582__SBML_DOTPSBML_DOT__peg_._467 and 1582__SBML_DOTPSBML_DOT__peg_._678 and 1582__SBML_DOTPSBML_DOT__peg_._679 | -
aminopeptidase | H2O + gly-asp-L ⇌ Glycine + L-Aspartate | cytosol | 3.4.13.18 | 1582__SBML_DOTPSBML_DOT__peg_._1377 or (1582__SBML_DOTPSBML_DOT__peg_._1792 or 1582__SBML_DOTPSBML_DOT__peg_._2844) | -
Gly-Phe aminopeptidase | H2O + Gly-Phe ⇌ Glycine + L-Phenylalanine | cytosol | 3.4.11.2 | 1582__SBML_DOTPSBML_DOT__peg_._1377 or (1582__SBML_DOTPSBML_DOT__peg_._1792 or 1582__SBML_DOTPSBML_DOT__peg_._2844) | -
aminopeptidase | H2O + L-alanylglycine ⇌ Glycine + L-Alanine | cytosol | 3.4.13.18 | 1582__SBML_DOTPSBML_DOT__peg_._1377 or (1582__SBML_DOTPSBML_DOT__peg_._1792 or 1582__SBML_DOTPSBML_DOT__peg_._2844) | -
Gly-Try aminopeptidase | H2O + Gly-Tyr ⇌ Glycine + L-Tyrosine | cytosol | 3.4.11.2 | 1582__SBML_DOTPSBML_DOT__peg_._1377 or (1582__SBML_DOTPSBML_DOT__peg_._1792 or 1582__SBML_DOTPSBML_DOT__peg_._2844) | -
aminopeptidase | H2O + Gly-Gln ⇌ Glycine + L-Glutamine | cytosol | 3.4.13.18 | 1582__SBML_DOTPSBML_DOT__peg_._1377 or (1582__SBML_DOTPSBML_DOT__peg_._1792 or 1582__SBML_DOTPSBML_DOT__peg_._2844) | -
Gly-Cys aminopeptidase | H2O + Gly-Cys ⇌ Glycine + L-Cysteine | cytosol | 3.4.11.2 | 1582__SBML_DOTPSBML_DOT__peg_._1377 or (1582__SBML_DOTPSBML_DOT__peg_._1792 or 1582__SBML_DOTPSBML_DOT__peg_._2844) | -
methionyl aminopeptidase | H2O + gly-glu-L ⇌ L-Glutamate + Glycine | cytosol | - | 1582__SBML_DOTPSBML_DOT__peg_._1377 or (1582__SBML_DOTPSBML_DOT__peg_._1792 or 1582__SBML_DOTPSBML_DOT__peg_._2844) | -
10-Formyltetrahydrofolate:L-glutamate ligase (ADP-forming) | ATP + L-Glutamate + 10-Formyltetrahydrofolate → ADP + Phosphate + H+ + 10-Formyl-THF-L-glutamate | cytosol | 6.3.2.12, 6.3.2.17 | (1582__SBML_DOTPSBML_DOT__peg_._1177 or 1582__SBML_DOTPSBML_DOT__peg_._1233) and (1582__SBML_DOTPSBML_DOT__peg_._1177 or 1582__SBML_DOTPSBML_DOT__peg_._1233) | -
methionyl aminopeptidase | H2O + ala-L-glu-L ⇌ L-Glutamate + L-Alanine | cytosol | - | 1582__SBML_DOTPSBML_DOT__peg_._1377 or (1582__SBML_DOTPSBML_DOT__peg_._1792 or 1582__SBML_DOTPSBML_DOT__peg_._2844) | -
4-Hydroxy-L-glutamate:2-oxoglutarate aminotransferase | 2-Oxoglutarate + 4-Hydroxy-L-glutamate ⇌ L-Glutamate + 4-Hydroxy-2-oxoglutarate | cytosol | 2.6.1.23 | 1582__SBML_DOTPSBML_DOT__peg_._2727 or 1582__SBML_DOTPSBML_DOT__peg_._2845 | -
gamma-glutamyltranspeptidase family protein | L-Glutamate + H+ + L-3-Cyanoalanine → H2O + CO2 + gamma-Glutamyl-3-aminopropiononitrile | cytosol | 2.3.2.2 | 1582__SBML_DOTPSBML_DOT__peg_._1457 | -
ATP:L-glutamate 1-phosphotransferase | ATP + L-Glutamate + H+ ⇌ ADP + L-Glutamyl 1-phosphate | cytosol | 2.7.2.13 | 1582__SBML_DOTPSBML_DOT__peg_._2430 | -
methionyl aminopeptidase | H2O + ala-L-Thr-L ⇌ L-Alanine + L-Threonine | cytosol | - | 1582__SBML_DOTPSBML_DOT__peg_._1377 or (1582__SBML_DOTPSBML_DOT__peg_._1792 or 1582__SBML_DOTPSBML_DOT__peg_._2844) | -
aminopeptidase | H2O + Ala-Gln ⇌ L-Alanine + L-Glutamine | cytosol | 3.4.13.18 | 1582__SBML_DOTPSBML_DOT__peg_._1377 or (1582__SBML_DOTPSBML_DOT__peg_._1792 or 1582__SBML_DOTPSBML_DOT__peg_._2844) | -
aminopeptidase | H2O + ala-L-asp-L ⇌ L-Alanine + L-Aspartate | cytosol | 3.4.13.18 | 1582__SBML_DOTPSBML_DOT__peg_._1377 or (1582__SBML_DOTPSBML_DOT__peg_._1792 or 1582__SBML_DOTPSBML_DOT__peg_._2844) | -
aminopeptidase | H2O + Ala-His ⇌ L-Alanine + L-Histidine | cytosol | 3.4.13.18 | 1582__SBML_DOTPSBML_DOT__peg_._1377 or (1582__SBML_DOTPSBML_DOT__peg_._1792 or 1582__SBML_DOTPSBML_DOT__peg_._2844) | -
methionyl aminopeptidase | H2O + H+ + met-L-ala-L ⇌ L-Alanine + L-Methionine | cytosol | - | 1582__SBML_DOTPSBML_DOT__peg_._1377 or (1582__SBML_DOTPSBML_DOT__peg_._1792 or 1582__SBML_DOTPSBML_DOT__peg_._2844) | -
aminopeptidase | H2O + Gly-Met ⇌ Glycine + L-Methionine | cytosol | 3.4.13.18 | 1582__SBML_DOTPSBML_DOT__peg_._1377 or (1582__SBML_DOTPSBML_DOT__peg_._1792 or 1582__SBML_DOTPSBML_DOT__peg_._2844) | -
Gly-Leu aminopeptidase | H2O + Gly-Leu ⇌ Glycine + L-Leucine | cytosol | 3.4.11.2 | 1582__SBML_DOTPSBML_DOT__peg_._1377 or (1582__SBML_DOTPSBML_DOT__peg_._1792 or 1582__SBML_DOTPSBML_DOT__peg_._2844) | -
Glycodeoxycholate amidohydrolase | H2O + Glycodeoxycholate ⇌ Glycine + Deoxycholate | cytosol | 3.5.1.24 | 1582__SBML_DOTPSBML_DOT__peg_._1323 | -
methionyl aminopeptidase | H2O + gly-asn-L ⇌ Glycine + L-Asparagine | cytosol | - | 1582__SBML_DOTPSBML_DOT__peg_._1377 or (1582__SBML_DOTPSBML_DOT__peg_._1792 or 1582__SBML_DOTPSBML_DOT__peg_._2844) | -
Taurodeoxycholate amidohydrolase | H2O + Taurodeoxycholate ⇌ Taurine + Deoxycholate | cytosol | 3.5.1.24 | 1582__SBML_DOTPSBML_DOT__peg_._1323 | -
N(alpha)-Benzyloxycarbonyl-L-leucine urethanehydrolase | H2O + H+ + N(alpha)-Benzyloxycarbonyl-L-leucine ⇌ CO2 + L-Leucine + Phenylcarbinol | cytosol | 3.5.1.64 | 1582__SBML_DOTPSBML_DOT__peg_._1469 | -
L-Histidinol:NAD+ oxidoreductase | H2O + 2 NAD + L-Histidinol ⇌ 2 NADH + 3 H+ + L-Histidine | cytosol | 1.1.1.23 | 1582__SBML_DOTPSBML_DOT__peg_._1897 | -
thiazole phosphate synthesis | ATP + L-Tyrosine + L-Cysteine + 1-deoxy-D-xylulose5-phosphate → H2O + CO2 + PPi + AMP + L-Alanine + 2 H+ + 4-Methyl-5--2-phosphoethyl-thiazole + 4-Hydroxy-benzylalcohol | cytosol | - | 1582__SBML_DOTPSBML_DOT__peg_._323 | -
ATP:guanidinoethyyl-methyl-phosphate phosphotransferase | ATP + Guanidinoethyl methyl phosphate ⇌ ADP + H+ + N'-Phosphoguanidinoethyl methyl phosphate | cytosol | 2.7.3.7 | 1582__SBML_DOTPSBML_DOT__peg_._1627 | -
ATP:D-ribose-5-phosphate 1-phosphotransferase | ATP + H+ + ribose-5-phosphate ⇌ ADP + Ribose 1,5-bisphosphate | cytosol | 2.7.1.18 | 1582__SBML_DOTPSBML_DOT__peg_._1356 | -
isopentadecanoyl-lipoteichoic acid synthesis (n=24), linked, glucose substituted | 24 UDP-glucose + Isopentadecanoyllipoteichoic acid (n=24), linked, unsubstituted ⇌ 24 UDP + Isopentadecanoyllipoteichoic acid (n=24), linked, glucose substituted | cytosol | 2.4.1.52 | 1582__SBML_DOTPSBML_DOT__peg_._1151 or 1582__SBML_DOTPSBML_DOT__peg_._1152 or 1582__SBML_DOTPSBML_DOT__peg_._1386 or 1582__SBML_DOTPSBML_DOT__peg_._1387 or 1582__SBML_DOTPSBML_DOT__peg_._2141 or 1582__SBML_DOTPSBML_DOT__peg_._2142 | -
rxn03463 | CMP-N-acetylneuraminate + GT1a ⇌ CMP + H+ + GQ1 | cytosol | 2.4.99.8 | 1582__SBML_DOTPSBML_DOT__peg_._1785 | -
Acylneuraminyl hydrolase | Neu5Ac + GT1b ⇌ H2O + GQ1 | cytosol | 3.2.1.18 | 1582__SBML_DOTPSBML_DOT__peg_._103 | -
Lactose galactohydrolase | H2O + LACT ⇌ D-Glucose + Galactose | cytosol | 3.2.1.108, 3.2.1.23 | 1582__SBML_DOTPSBML_DOT__peg_._2857 or 1582__SBML_DOTPSBML_DOT__peg_._2857 | -
Maltodextrin glucosidase (maltopentaose) | H2O + Maltopentaose ⇌ D-Glucose + Maltotetraose | cytosol | - | 1582__SBML_DOTPSBML_DOT__peg_._2245 or 1582__SBML_DOTPSBML_DOT__peg_._2490 | -
D-Glucose-1-phosphate:D-glucose-1-phosphate 6-phosphotransferase | 2 H+ + 2 Glucose-1-phosphate ⇌ D-Glucose + D-glucose-1,6-biphosphate | cytosol | 2.7.1.41 | 1582__SBML_DOTPSBML_DOT__peg_._2087 or 1582__SBML_DOTPSBML_DOT__peg_._2100 or 1582__SBML_DOTPSBML_DOT__peg_._681 | -
Maltodextrin glucosidase (maltohexaose) | H2O + Maltohexaose ⇌ D-Glucose + Maltopentaose | cytosol | - | 1582__SBML_DOTPSBML_DOT__peg_._2245 or 1582__SBML_DOTPSBML_DOT__peg_._2490 | -
Maltodextrin glucosidase (maltotetraose) | H2O + Maltotetraose ⇌ D-Glucose + Amylotriose | cytosol | - | 1582__SBML_DOTPSBML_DOT__peg_._2245 or 1582__SBML_DOTPSBML_DOT__peg_._2490 | -
D-glucose aldose-ketose-isomerase | D-Glucose ⇌ D-Fructose | cytosol | 5.3.1.5 | 1582__SBML_DOTPSBML_DOT__peg_._1335 | -
ATP:D-fructose 6-phosphotransferase | ATP + D-Fructose ⇌ ADP + H+ + D-fructose-6-phosphate | cytosol | 2.7.1.1, 2.7.1.4 | 1582__SBML_DOTPSBML_DOT__peg_._2835 | -
ITP:D-fructose-6-phosphate 1-phosphotransferase | ITP + D-fructose-6-phosphate ⇌ H+ + IDP + D-fructose-1,6-bisphosphate | cytosol | 2.7.1.11 | 1582__SBML_DOTPSBML_DOT__peg_._2978 | -
UTP:D-fructose-6-phosphate 1-phosphotransferase | UTP + D-fructose-6-phosphate ⇌ UDP + H+ + D-fructose-1,6-bisphosphate | cytosol | 2.7.1.11 | 1582__SBML_DOTPSBML_DOT__peg_._2978 | -
ADP:D-fructose-6-phosphate 1-phosphotransferase | ADP + D-fructose-6-phosphate ⇌ AMP + 2 H+ + D-fructose-1,6-bisphosphate | cytosol | 2.7.1.146 | 1582__SBML_DOTPSBML_DOT__peg_._2203 | -
CTP:D-fructose-6-phosphate 1-phosphotransferase | CTP + D-fructose-6-phosphate ⇌ H+ + CDP + D-fructose-1,6-bisphosphate | cytosol | 2.7.1.11 | 1582__SBML_DOTPSBML_DOT__peg_._2978 | -
D-Mannitol-1-phosphate:NAD+ 5-oxidoreductase | NAD + D-mannitol-1-phosphate ⇌ NADH + H+ + D-fructose-6-phosphate | cytosol | 1.1.1.17 | 1582__SBML_DOTPSBML_DOT__peg_._2375 or 1582__SBML_DOTPSBML_DOT__peg_._2375 | -
D-mannose-6-phosphate aldose-ketose-isomerase | D-mannose-6-phosphate ⇌ D-fructose-6-phosphate | cytosol | 5.3.1.8 | 1582__SBML_DOTPSBML_DOT__peg_._667 | -
D-glucose-6-phosphate aldose-ketose-isomerase | D-glucose-6-phosphate ⇌ D-fructose-6-phosphate | cytosol | 5.3.1.9 | 1582__SBML_DOTPSBML_DOT__peg_._1335 | -
Maltodextrin glucosidase (maltoheptaose) | H2O + Maltoheptaose ⇌ D-Glucose + Maltohexaose | cytosol | - | 1582__SBML_DOTPSBML_DOT__peg_._2245 or 1582__SBML_DOTPSBML_DOT__peg_._2490 | -
beta-glucosidase (methyl-alpha-D-glucoside) | H2O + alpha-Methyl-D-glucoside ⇌ D-Glucose + Methanol | cytosol | 3.2.1.21 | 1582__SBML_DOTPSBML_DOT__peg_._103 | -
beta-glucosidase | H2O + beta-Methylglucoside ⇌ D-Glucose + Methanol | cytosol | 3.2.1.21 | 1582__SBML_DOTPSBML_DOT__peg_._103 | -
Gal-beta1->3GalNAc-beta1->4Gal-beta1->4Glc-beta1->1'Cer galactohydrolase | H2O + GA1 ⇌ Galactose + GA2 | cytosol | 3.2.1.23 | 1582__SBML_DOTPSBML_DOT__peg_._2857 | -
rxn06752 | H2O + GM2 ⇌ Neu5Ac + GA2 | cytosol | 3.2.1.18 | 1582__SBML_DOTPSBML_DOT__peg_._103 | -
rxn06394 | Neu5Ac + LacCer ⇌ H2O + GM3 | cytosol | 3.2.1.18 | 1582__SBML_DOTPSBML_DOT__peg_._103 | -
rxn03467 | H2O + GT1b ⇌ Neu5Ac + GD1b | cytosol | 3.2.1.18 | 1582__SBML_DOTPSBML_DOT__peg_._103 | -
rxn06760 | Neu5Ac + GM1 ⇌ H2O + GD1a | cytosol | 3.2.1.18 | 1582__SBML_DOTPSBML_DOT__peg_._103 | -
rxn03185 | CMP-N-acetylneuraminate + GD1a ⇌ CMP + H+ + GT1b | cytosol | 2.4.99.8 | 1582__SBML_DOTPSBML_DOT__peg_._1785 | -
rxn06759 | CMP-N-acetylneuraminate + GM1 ⇌ CMP + H+ + GD1b | cytosol | 2.4.99.8 | 1582__SBML_DOTPSBML_DOT__peg_._1785 | -